Pyrimidine synthesis in Prevotella bryantii C21a
Subsystem of AGORA2 Prevotella bryantii C21a, a genome-scale metabolic model of Prevotella bryantii C21a, version 2.01. It holds 13 reactions and 19 genes.
Reactions are grouped by the subsystem they have in other AGORA2 strains.

1. Carbamoyl-Phosphate Synthase (Glutamine-Hydrolysing), EC 6.3.5.5
   2 ATP + L-glutamine + H2O + Bicarbonate → 2 ADP + Carbamoyl phosphate + L-glutamate + 2 H+ + phosphate  (cytoplasm)
   Genes: g.208709.CDS.914
   Rhea 18636; KEGG R00575; MetaNetX MNXR96485

2. aspartate carbamoyltransferase, EC 2.1.3.2
   L-aspartate + Carbamoyl phosphate → N-Carbamoyl-L-aspartate + H+ + phosphate  (cytoplasm)
   Genes: g.208709.CDS.0 or g.208709.CDS.166
   Rhea 20016; KEGG R01397; MetaNetX MNXR96080

3. Dihydroorotase, EC 3.5.2.3
   (S)-dihydroorotate + H2O ⇌ N-Carbamoyl-L-aspartate + H+  (cytoplasm)
   Genes: g.208709.CDS.801
   Rhea 24299; KEGG R01993; MetaNetX MNXR97428

4. CTP Synthase (Glutamine), EC 6.3.4.2
   ATP + L-glutamine + H2O + UTP → ADP + CTP + L-glutamate + 2 H+ + phosphate  (cytoplasm)
   Genes: g.208709.CDS.914 or g.208709.CDS.1062
   Rhea 26429; KEGG R00573; MetaNetX MNXR96945

5. dihydoorotic acid dehydrogenase (quinone8), EC 1.3.5.2
   (S)-dihydroorotate + Ubiquinone-8 → Orotate + Ubiquinol-8  (cytoplasm)
   Genes: g.208709.CDS.192 and g.208709.CDS.963
   MetaNetX MNXR68704

6. Orotidine-5-phosphate pyrophosphate phosphoribosyltransferase, EC 2.4.2.10
   Orotate + 5-Phospho-alpha-D-ribose 1-diphosphate → Orotidine 5-phosphate + Diphosphate  (cytoplasm)
   Genes: g.208709.CDS.1847 or g.208709.CDS.2214 or g.208709.CDS.1508
   MetaNetX MNXR69599

7. Orotidine-5-Phosphate Decarboxylase, EC 4.1.1.23
   H+ + Orotidine 5-phosphate → CO2 + UMP  (cytoplasm)
   Genes: g.208709.CDS.24
   Rhea 11599; KEGG R00965; MetaNetX MNXR102190

8. dihydroorotic acid (menaquinone-8), EC 1.3.5.2
   (S)-dihydroorotate + Menaquinone 8 → Menaquinol 8 + Orotate  (cytoplasm)
   Genes: g.208709.CDS.963 and g.208709.CDS.192
   MetaNetX MNXR26702

9. thymidine kinase GTPThymidine, EC 2.7.1.21
   GTP + Thymidine → dTMP + GDP + H+  (cytoplasm)

10. Uridine Kinase (ATP:Uridine), EC 2.7.1.213, 2.7.1.48
   ATP + Uridine → ADP + H+ + UMP  (cytoplasm)
   Genes: g.208709.CDS.1306 or g.208709.CDS.42
   KEGG R00964; MetaNetX MNXR105162

11. uridine kinase (GTP:Uridine), EC 2.7.1.48
   GTP + Uridine → GDP + H+ + UMP  (cytoplasm)
   Genes: g.208709.CDS.1306 or g.208709.CDS.42
   KEGG R00968; MetaNetX MNXR105163

12. uridine kinase (ITP:Uridine), EC 2.7.1.48
   ITP(3-) + Uridine → H+ + IDP(3-) + UMP  (cytoplasm)
   Genes: g.208709.CDS.1306 or g.208709.CDS.42
   KEGG R00970; MetaNetX MNXR105164

13. yUMP synthetase, EC 4.2.1.70
   alpha-D-Ribose 5-phosphate + uracil ⇌ H2O + Pseudouridine 5-phosphate  (cytoplasm)
   Genes: (g.208709.CDS.1609 and g.208709.CDS.1736) or (unknown gene and (g.208709.CDS.240 or g.208709.CDS.1952) and g.208709.CDS.1953 and unknown genes and g.208709.CDS.1265)
   MetaNetX MNXR70083

Genes: g.208709.CDS.0, g.208709.CDS.166, g.208709.CDS.914, g.208709.CDS.1062, g.208709.CDS.192, g.208709.CDS.963, g.208709.CDS.801, g.208709.CDS.24, g.208709.CDS.1847, g.208709.CDS.2214, g.208709.CDS.1508, g.208709.CDS.1306, g.208709.CDS.42, g.208709.CDS.1609, g.208709.CDS.1736, g.208709.CDS.240, g.208709.CDS.1952, g.208709.CDS.1953, g.208709.CDS.1265